# Cardiolipin Biosynthesis CL(18:0/22:5(4Z,7Z,10Z,13Z,16Z)/18:4(6Z,9Z,12Z,15Z)/20:5(5Z,8Z,11Z,14Z,17Z)) (SMP0213391)

Organism: Homo sapiens
Category: Metabolite Pathway / Metabolic

## Summary
Cardiolipin (CL) is an important component of the inner mitochondrial membrane where it constitutes about 20% of the total lipid composition. It is essential for the optimal function of numerous enzymes that are involved in mitochondrial energy metabolism (Wikipedia). Cardiolipin biosynthesis occurs mainly in the mitochondria, but there also exists an alternative synthesis route for CDP-diacylglycerol that takes place in the endoplasmic reticulum. This second route may supplement this pathway. All membrane-localized enzymes are coloured dark green in the image. First, dihydroxyacetone phosphate (or glycerone phosphate) from glycolysis is used by the cytosolic enzyme glycerol-3-phosphate dehydrogenase [NAD(+)] to synthesize sn-glycerol 3-phosphate. Second, the mitochondrial outer membrane enzyme glycerol-3-phosphate acyltransferase esterifies an acyl-group to the sn-1 position of sn-glycerol 3-phosphate to form 1-acyl-sn-glycerol 3-phosphate (lysophosphatidic acid or LPA). Third, the enzyme 1-acyl-sn-glycerol-3-phosphate acyltransferase converts LPA into phosphatidic acid (PA or 1,2-diacyl-sn-glycerol 3-phosphate) by esterifying an acyl-group to the sn-2 position of the glycerol backbone. PA is then transferred to the inner mitochondrial membrane to continue cardiolipin synthesis. Fourth, magnesium-dependent phosphatidate cytidylyltransferase catalyzes the conversion of PA into CDP-diacylglycerol. Fifth, CDP-diacylglycerol--glycerol-3-phosphate 3-phosphatidyltransferase synthesizes phosphatidylglycerophosphate (PGP). Sixth, phosphatidylglycerophosphatase and protein-tyrosine phosphatase dephosphorylates PGP to form phosphatidylglycerol (PG). Last, cardiolipin synthase catalyzes the synthesis of cardiolipin by transferring a phosphatidyl group from a second CDP-diacylglycerol to PG. It requires a divalent metal cation cofactor.

## Reactions among these elements
1. Dihydroxyacetone phosphate + NADH => Glycerol 3-phosphate + NAD; catalyst: Glycerol-3-phosphate dehydrogenase [NAD(+)], cytoplasmic (GPD1)
2. LysoPA(18:0/0:0) + Osbondoyl-CoA => PA(18:0/22:5(4Z,7Z,10Z,13Z,16Z)) + Coenzyme A; catalyst: 1-Acyl-sn-glycerol-3-phosphate acyltransferase epsilon (AGPAT5)
3. Cytidine triphosphate + PA(18:0/22:5(4Z,7Z,10Z,13Z,16Z)) => Pyrophosphate + CDP-DG(18:0/22:5(4Z,7Z,10Z,13Z,16Z)); catalyst: Phosphatidate cytidylyltransferase 2 (CDS2)
4. CDP-DG(18:0/22:5(4Z,7Z,10Z,13Z,16Z)) + Glycerol 3-phosphate => PGP(18:0/22:5(4Z,7Z,10Z,13Z,16Z)) + Cytidine monophosphate; catalyst: CDP-diacylglycerol--glycerol-3-phosphate 3-phosphatidyltransferase, mitochondrial (PGS1)

## Proteins
Glycerol-3-phosphate dehydrogenase [NAD(+)], cytoplasmic (GPD1, P21695); 1-Acyl-sn-glycerol-3-phosphate acyltransferase epsilon (AGPAT5, Q9NUQ2); Phosphatidate cytidylyltransferase 2 (CDS2, O95674); CDP-diacylglycerol--glycerol-3-phosphate 3-phosphatidyltransferase, mitochondrial (PGS1, Q32NB8); Phosphatidylglycerophosphatase and protein-tyrosine phosphatase 1 (PTPMT1, Q8WUK0); Cardiolipin synthase (CRLS1, Q9UJA2); Glycerol-3-phosphate acyltransferase

## Genes in the diagram
GPAM

## Metabolites
CDP-DG(18:0/22:5(4Z,7Z,10Z,13Z,16Z)); Coenzyme A; Cytidine monophosphate; Cytidine triphosphate; Dihydroxyacetone phosphate; Glycerol 3-phosphate; Heptadecanoyl-CoA; Hydrogen Ion; LysoPA(18:0/0:0); NAD; NADH; Osbondoyl-CoA; PA(18:0/22:5(4Z,7Z,10Z,13Z,16Z)); PG(16:0/16:0); PGP(18:0/22:5(4Z,7Z,10Z,13Z,16Z)); Phosphate; Pyrophosphate; Water

## References
PMID 16678169, PMID 21173190, PMID 22409430, PMID 16460752, PMID 24549054, PMID 7772607, PMID 14702039, PMID 17974005